output_pathwaytools_HS (PaulineGHG/aucomana): adenosine deoxyribonucleotides de novo biosynthesis II
Organism: an organism or community that the file does not name
4 reactions and 7 genes.

1. ADP reductase
   ADP + a reduced thioredoxin => dADP + an oxidized thioredoxin + H2O  (cytosol)
   Genes: (EcHS_A2811) or (EcHS_A2374) or (EcHS_A2812) or (EcHS_A2375) or (EcHS_A2929)

2. nucleoside diphosphate kinase
   dADP + ATP => dATP + ADP  (cytosol)
   Genes: EcHS_A2669

3. anaerobic ribonucleoside-triphosphate reductase
   formate + ATP + H+ => CO2 + dATP + H2O  (cytosol)
   Genes: EcHS_A4492

4. ribonucleoside-diphosphate reductase
   ADP + a reduced NrdH glutaredoxin-like protein => dADP + an oxidized NrdH glutaredoxin-like protein + H2O  (cytosol)
   Genes: (EcHS_A2811) or (EcHS_A2374) or (EcHS_A2812) or (EcHS_A2375) or (EcHS_A2929)

Genes: EcHS_A2811, EcHS_A2374, EcHS_A2812, EcHS_A2375, EcHS_A2929, EcHS_A2669, EcHS_A4492